Path2Models BMID000000142338: Aflatoxin biosynthesis
Organism: Escherichia coli (strain B / BL21-DE3)
1 reaction and 4 genes.
The model assigns no subsystems; reactions are grouped by the KEGG pathway of their KEGG reaction, so a group may be only a fragment of its pathway. Arrows are two-way because the pipeline did not curate directions.

- H(+) + malonyl-CoA(5-) + ADP + phosphate ⇌ acetyl-CoA(4-) + ATP + bicarbonate in the intracellular. Acetyl-CoA:carbon-dioxide ligase (ADP-forming) (EC 6.4.1.2), encoded by ECD_00183 or ECD_02241 or ECD_03113 or ECD_03114. KEGG R00742.